One subsystem of EMBL GEMs Pseudobutyrivibrio ruminis HUN009, a genome-scale metabolic model of Pseudobutyrivibrio ruminis HUN009: 5 reactions and 1 gene.
The model file names no subsystems; reactions are grouped by the subsystem or pathway that their identifiers have in BiGG, VMH, KEGG or MetaCyc, so a group may be only a fragment of its pathway.

1. 2hh24dd hydratase
   H2O + 2-Hydroxyhepta-2-4-dienedioate → 4-Hydroxy-2-ketopimelate  (cytosol)

2. 4h2kpi Lyase, EC 4.1.2.52
   4-Hydroxy-2-ketopimelate → Pyruvate + Succinic semialdehyde  (cytosol)

3. 4 hydroxyphenylacetate 3 monooxygenase FADH2, EC 1.14.14.9
   FADH2 + O2 + 4-Hydroxyphenylacetate → FAD + H2O + 3-4-Dihydroxyphenylacetate  (cytosol)

4. 3 4 dihydroxyphenylacetate 2 3 dioxygenase, EC 1.13.11.15
   O2 + 3-4-Dihydroxyphenylacetate → H+ + 2-Hydroxy-5-carboxymethylmuconate-Semialdehyde  (cytosol)
   Genes: WP_033153862.1

5. 5 carboxymethyl 2 hydroxymuconate delta isomerase, EC 5.3.3.10
   5-Carboxymethyl-2-hydroxymuconate → 5-Carboxy-2-oxohept-3-enedioate  (cytosol)

Subsystem: 4 hydroxyphenylacetate catabolism